Biosynthesis of antibiotics in an organism or community that the file does not name (part 1 of 2)
Subsystem of model_r1 (LabFisUFV/lista-GEM), a genome-scale metabolic model of an organism or community that the file does not name. It holds 255 reactions and 194 genes.

reaction | equation | compartment | EC | gene rule | PMID
r_0020: 2-deoxy-D-arabino-heptulosonate 7-phosphate synthetase | D-erythrose 4-phosphate + H2O + phosphoenolpyruvate => 7-phospho-2-dehydro-3-deoxy-D-arabino-heptonic acid + phosphate | mitochondrion | 2.5.1.54 | ODQ72126.1 or ODQ75752.1 or ODQ72126.1 or ODQ75752.1 | -
r_0029: 2-oxo-4-methyl-3-carboxypentanoate decarboxylation | (2S)-2-isopropyl-3-oxosuccinate + H+ => 4-methyl-2-oxopentanoate + carbon dioxide | cytoplasm | 2.6.1.42 | ODQ72828.1 or ODQ75243.1 | -
r_0072: 4-methyl-2-oxopentanoate decarboxylase | 4-methyl-2-oxopentanoate + H+ => 3-methylbutanal + carbon dioxide | cytoplasm | 4.1.1.- | ODQ73413.1 | -
r_0179: aldehyde dehydrogenase (isoamyl alcohol, NAD) | 3-methylbutanal + H+ + NADH => isoamylol + NAD | cytoplasm | 1.1.1.-, 1.1.1.1, 1.1.1.284 | ODQ68773.1 or ODQ69736.1 or ODQ69736.1 or ODQ73546.1 | -
r_0181: aldehyde dehydrogenase (isoamyl alcohol, NADP) | 3-methylbutanal + H+ + NADPH => isoamylol + NADP(+) | cytoplasm | 1.1.1.2 | ODQ69668.1 or ODQ70217.1 or ODQ70557.1 or ODQ71050.1 or ODQ71243.1 or ODQ72826.1 or ODQ69668.1 or ODQ70217.1 or ODQ70557.1 or ODQ71050.1 or ODQ71243.1 or ODQ72826.1 or ODQ70217.1 or ODQ70557.1 or ODQ71050.1 or ODQ71243.1 or ODQ72826.1 or ODQ69668.1 or ODQ70217.1 or ODQ70557.1 or ODQ71050.1 or ODQ72826.1 | -
r_0173: aldehyde dehydrogenase (acetaldehyde, NADP) | acetaldehyde + H2O + NADP(+) => acetate + 2 H+ + NADPH | cytoplasm | 1.2.1.4 | ODQ69510.1 or ODQ70419.1 or ODQ72007.1 or ODQ73381.1 or ODQ75322.1 or ODQ69191.1 or ODQ69510.1 or ODQ70419.1 or ODQ72007.1 or ODQ73381.1 or ODQ75322.1 or ODQ69191.1 or ODQ69510.1 or ODQ70419.1 or ODQ72007.1 or ODQ73381.1 or ODQ75322.1 | -
r_0112: acetyl-CoA synthetase | acetate + ATP + coenzyme A => acetyl-CoA + AMP + diphosphate | cytoplasm | 6.2.1.1 | ODQ74542.1 | -
r_0103: acetyl-CoA C-acetyltransferase | 2 acetyl-CoA => acetoacetyl-CoA + coenzyme A | cytoplasm | 2.3.1.9 | ODQ70042.1 or ODQ73140.1 or ODQ74452.1 or ODQ76795.1 | -
r_0559: hydroxymethylglutaryl CoA synthase | acetoacetyl-CoA + acetyl-CoA + H2O => 3-hydroxy-3-methylglutaryl-CoA + coenzyme A + H+ | cytoplasm | 2.3.3.10 | ODQ73086.1 | -
r_0558: hydroxymethylglutaryl CoA reductase | 3-hydroxy-3-methylglutaryl-CoA + 2 H+ + 2 NADPH => (R)-mevalonate + coenzyme A + 2 NADP(+) | cytoplasm | 1.1.1.34 | ODQ70929.1 | -
r_0735: mevalonate kinase (atp) | (R)-mevalonate + ATP => (R)-5-phosphomevalonic acid + ADP + H+ | cytoplasm | 2.7.1.36 | ODQ69215.1 or ODQ70612.1 or ODQ72613.1 | -
r_0904: phosphomevalonate kinase | (R)-5-phosphomevalonic acid + ATP => (R)-5-diphosphomevalonic acid + ADP | cytoplasm | 2.7.4.2 | ODQ75405.1 | -
r_0739: mevalonate pyrophoshate decarboxylase | (R)-5-diphosphomevalonic acid + ATP => ADP + carbon dioxide + isopentenyl diphosphate + phosphate | cytoplasm | 4.1.1.33 | ODQ74834.1 | -
r_0355: dimethylallyltranstransferase | isopentenyl diphosphate + prenyl diphosphate(3-) => diphosphate + geranyl diphosphate | cytoplasm | 2.5.1.1, 2.5.1.10 | ODQ75043.1 | -
r_0462: geranyltranstransferase | geranyl diphosphate + isopentenyl diphosphate => farnesyl diphosphate + diphosphate | cytoplasm | 2.5.1.1, 2.5.1.10 | ODQ75043.1 | -
r_0373: farnesyltranstransferase | farnesyl diphosphate + isopentenyl diphosphate => geranylgeranyl diphosphate + diphosphate | cytoplasm | 2.5.1.-, 2.5.1.1, 2.5.1.10, 2.5.1.29 | ODQ75122.1 | -
r_1012: squalene synthase | 2 farnesyl diphosphate + H+ + NADPH => 2 diphosphate + NADP(+) + squalene | cytoplasm | 2.5.1.21 | ODQ75776.1 | -
r_0177: aldehyde dehydrogenase (indole-3-acetaldehyde, NADP) | H2O + indol-3-ylacetaldehyde + NADP(+) => 2 H+ + indole-3-acetate + NADPH | cytoplasm | 1.2.1.4 | ODQ69510.1 or ODQ70419.1 or ODQ72007.1 or ODQ73381.1 or ODQ75322.1 or ODQ69191.1 or ODQ69510.1 or ODQ70419.1 or ODQ72007.1 or ODQ73381.1 or ODQ75322.1 or ODQ69191.1 or ODQ69510.1 or ODQ70419.1 or ODQ72007.1 or ODQ73381.1 or ODQ75322.1 | -
r_0234: C-3 sterol dehydrogenase | NADP(+) + zymosterol intermediate 1c => carbon dioxide + H+ + NADPH + zymosterol intermediate 2 | cytoplasm | 1.1.1.170 | ODQ70337.1 | -
r_0237: C-3 sterol keto reductase (zymosterol) | H+ + NADPH + zymosterol intermediate 2 => NADP(+) + zymosterol | cytoplasm | 1.1.1.270 | ODQ69384.1 or ODQ71715.1 | -
r_0466: glucose 6-phosphate dehydrogenase | D-glucose 6-phosphate + NADP(+) => 6-O-phosphono-D-glucono-1,5-lactone + H+ + NADPH | cytoplasm | 1.1.1.49 | ODQ70167.1 | -
r_0091: 6-phosphogluconolactonase | 6-O-phosphono-D-glucono-1,5-lactone + H2O => 6-phospho-D-gluconate + H+ | cytoplasm | 3.1.1.31 | ODQ70392.1 | -
r_0889: phosphogluconate dehydrogenase | 6-phospho-D-gluconate + NADP(+) => carbon dioxide + D-ribulose 5-phosphate + NADPH | cytoplasm | 1.1.1.44 | ODQ75057.1 | -
r_0982: ribose-5-phosphate isomerase | D-ribulose 5-phosphate <=> ribose-5-phosphate | cytoplasm | 5.3.1.6 | ODQ74236.1 | -
r_0907: phosphopentomutase | alpha-D-ribose 1-phosphate(2-) <=> ribose-5-phosphate | cytoplasm | 5.4.2.2, 5.4.2.7 | ODQ73134.1 or ODQ72706.1 | -
r_0916: phosphoribosylpyrophosphate synthetase | ATP + ribose-5-phosphate => AMP + H+ + PRPP | cytoplasm | 2.7.6.1 | ODQ70135.1 or ODQ71930.1 or ODQ76129.1 or ODQ71930.1 or ODQ76129.1 | -
r_0202: anthranilate phosphoribosyltransferase | anthranilate + PRPP => diphosphate + N-(5-phospho-beta-D-ribosyl)anthranilate | cytoplasm | 2.4.2.18 | ODQ71165.1 | -
r_0913: phosphoribosylanthranilate isomerase | N-(5-phospho-beta-D-ribosyl)anthranilate => 1-(2-carboxyphenylamino)-1-deoxy-D-ribulose 5-phosphate | cytoplasm | 5.3.1.24 | ODQ75118.1 or ODQ75129.1 | -
r_0566: indole-3-glycerol-phosphate synthase | 1-(2-carboxyphenylamino)-1-deoxy-D-ribulose 5-phosphate + H+ => 1-C-(indol-3-yl)glycerol 3-phosphate + carbon dioxide + H2O | cytoplasm | 4.1.1.48, 4.1.3.27 | ODQ75118.1 or ODQ75129.1 | -
r_1055: tryptophan synthase (indoleglycerol phosphate) | 1-C-(indol-3-yl)glycerol 3-phosphate + L-serine => glyceraldehyde 3-phosphate + H2O + L-tryptophan | cytoplasm | 4.2.1.20 | ODQ71279.1 or ODQ71279.1 | -
r_0450: fructose-bisphosphate aldolase | D-fructose 1,6-bisphosphate <=> dihydroxyacetone phosphate + glyceraldehyde 3-phosphate | cytoplasm | 4.1.2.13 | ODQ72705.1 | -
r_0322: D-fructose 1-phosphate D-glyceraldehyde-3-phosphate-lyase | D-fructose 1-phosphate <=> D-glyceraldehyde + dihydroxyacetone phosphate | cytoplasm | 4.1.2.13 | ODQ72705.1 | -
r_0990: sedoheptulose 1,7-bisphosphate D-glyceraldehyde-3-phosphate-lyase | sedoheptulose 1,7-bisphosphate <=> D-erythrose 4-phosphate + dihydroxyacetone phosphate | cytoplasm | 4.1.2.13 | ODQ72705.1 | -
r_0042: 3-deoxy-D-arabino-heptulosonate 7-phosphate synthetase | D-erythrose 4-phosphate + H2O + phosphoenolpyruvate => 7-phospho-2-dehydro-3-deoxy-D-arabino-heptonic acid + phosphate | cytoplasm | 2.5.1.54 | ODQ72126.1 or ODQ75752.1 or ODQ72126.1 or ODQ75752.1 | -
r_0040: 3-dehydroquinate synthase | 7-phospho-2-dehydro-3-deoxy-D-arabino-heptonic acid => 3-dehydroquinate + phosphate | cytoplasm | 1.1.1.25, 2.5.1.19, 2.7.1.71, 4.2.1.10, 4.2.3.4 | ODQ75844.1 | -
r_0039: 3-dehydroquinate dehydratase | 3-dehydroquinate => 3-dehydroshikimate + H2O | cytoplasm | 1.1.1.25, 2.5.1.19, 2.7.1.71, 4.2.1.10, 4.2.3.4 | ODQ75844.1 | -
r_0996: shikimate dehydrogenase | 3-dehydroshikimate + H+ + NADPH => NADP(+) + shikimate | cytoplasm | 1.1.1.25, 2.5.1.19, 2.7.1.71, 4.2.1.10, 4.2.3.4 | ODQ75844.1 | -
r_0659: isocitrate dehydrogenase (NADP) | isocitrate + NADP(+) => 2-oxoglutarate + carbon dioxide + NADPH | cytoplasm | 1.1.1.42 | ODQ71238.1 | -
r_0018: 2-aminoadipate transaminase | 2-oxoadipic acid + L-glutamate <=> 2-oxoglutarate + L-2-aminoadipate | cytoplasm | 2.6.1.39, 2.6.1.57, 2.6.1.7 | ODQ72953.1 | -
r_0216: aspartate transaminase | 2-oxoglutarate + L-aspartate <=> L-glutamate + oxaloacetate | cytoplasm | 2.6.1.1 | ODQ71164.1 or ODQ72051.1 | -
r_0468: glutamate 5-kinase | ATP + L-glutamate => ADP + L-gamma-glutamyl phosphate | cytoplasm | 2.7.2.11 | ODQ73694.1 | -
r_0473: glutamate-5-semialdehyde dehydrogenase | H+ + L-gamma-glutamyl phosphate + NADPH => L-glutamic 5-semialdehyde + NADP(+) + phosphate | cytoplasm | 1.2.1.41 | ODQ75834.1 | -
r_0939: prephenate dehydrogenase (NADP) | NADP(+) + prephenate => 3-(4-hydroxyphenyl)pyruvate + carbon dioxide + NADPH | cytoplasm | 1.3.1.13 | ODQ72077.1 | -
r_1063: tyrosine transaminase | 3-(4-hydroxyphenyl)pyruvate + L-glutamate <=> 2-oxoglutarate + L-tyrosine | cytoplasm | 2.6.1.39, 2.6.1.57 | ODQ70471.1 or ODQ70511.1 | -
r_0472: glutamate synthase (NADH2) | 2-oxoglutarate + H+ + L-glutamine + NADH => 2 L-glutamate + NAD | cytoplasm | 1.4.1.14 | ODQ72409.1 | -
r_0538: histidinol-phosphate transaminase | 3-(imidazol-4-yl)-2-oxopropyl dihydrogen phosphate + L-glutamate => 2-oxoglutarate + L-histidinol phosphate | cytoplasm | 2.6.1.9 | ODQ76348.1 | -
r_0663: isoleucine transaminase | 2-oxoglutarate + L-isoleucine <=> (S)-3-methyl-2-oxopentanoate + L-glutamate | cytoplasm | 2.6.1.42 | ODQ72828.1 or ODQ75243.1 | -
r_0064: 3-methyl-2-oxopentanoate decarboxylase | (S)-3-methyl-2-oxopentanoate + H+ => 2-methylbutanal + carbon dioxide | cytoplasm | 4.1.1.-, 4.1.1.1, 4.1.1.43, 4.1.1.74 | ODQ73413.1 | -
r_0166: aldehyde dehydrogenase (2-methylbutanol, NAD) | 2-methylbutanal + H+ + NADH => 2-methylbutanol + NAD | cytoplasm | 1.1.1.-, 1.1.1.1, 1.1.1.284 | ODQ68773.1 or ODQ69736.1 or ODQ69736.1 or ODQ73546.1 | -
r_0168: aldehyde dehydrogenase (2-methylbutanol, NADP) | 2-methylbutanal + H+ + NADPH => 2-methylbutanol + NADP(+) | cytoplasm | 1.1.1.-, 1.1.1.2 | ODQ69053.1 or ODQ70211.1 or ODQ70901.1 or ODQ71493.1 or ODQ71580.1 or ODQ73518.1 or ODQ74579.1 or ODQ75295.1 or ODQ76080.1 or ODQ69668.1 or ODQ70217.1 or ODQ70557.1 or ODQ71050.1 or ODQ71243.1 or ODQ72826.1 or ODQ69668.1 or ODQ70217.1 or ODQ70557.1 or ODQ71050.1 or ODQ71243.1 or ODQ72826.1 or ODQ68886.1 or ODQ70211.1 or ODQ70901.1 or ODQ71493.1 or ODQ73518.1 or ODQ75295.1 or ODQ76080.1 or ODQ69053.1 or ODQ70211.1 or ODQ70901.1 or ODQ71493.1 or ODQ71580.1 or ODQ73518.1 or ODQ74579.1 or ODQ75295.1 or ODQ76080.1 or ODQ70217.1 or ODQ70557.1 or ODQ71050.1 or ODQ71243.1 or ODQ72826.1 or ODQ69668.1 or ODQ70217.1 or ODQ70557.1 or ODQ71050.1 or ODQ72826.1 | -
r_0699: leucine transaminase | 2-oxoglutarate + L-leucine <=> 4-methyl-2-oxopentanoate + L-glutamate | cytoplasm | 2.6.1.42 | ODQ72828.1 or ODQ75243.1 | -
r_0851: phenylalanine transaminase | 2-oxoglutarate + L-phenylalanine <=> keto-phenylpyruvate + L-glutamate | cytoplasm | 2.6.1.39, 2.6.1.57 | ODQ70471.1 or ODQ70511.1 | -
r_2117: phenylalanine transaminase | L-phenylalanine + pyruvate <=> keto-phenylpyruvate + L-alanine | cytoplasm | 2.6.1.57, 2.6.1.7 | ODQ70471.1 or ODQ70511.1 | -
r_2118: tryptophan transaminase | keto-phenylpyruvate + L-tryptophan => indole-3-pyruvate + L-phenylalanine | cytoplasm | 2.6.1.57, 2.6.1.7 | ODQ70471.1 or ODQ70511.1 | -
r_0567: indole-3-pyruvate decarboxylase | H+ + indole-3-pyruvate => carbon dioxide + indol-3-ylacetaldehyde | cytoplasm | 4.1.1.-, 4.1.1.1, 4.1.1.43, 4.1.1.74 | ODQ73413.1 | -
r_0186: aldehyde dehydrogenase (tryptophol, NAD) | H+ + indol-3-ylacetaldehyde + NADH => NAD + tryptophol | cytoplasm | 1.1.1.-, 1.1.1.1, 1.1.1.284 | ODQ68773.1 or ODQ69736.1 or ODQ69736.1 or ODQ73546.1 | -
r_0156: alanine glyoxylate aminotransferase | glyoxylate + L-alanine => L-glycine + pyruvate | cytoplasm | 2.6.1.44 | ODQ70843.1 | -
r_0502: glycine hydroxymethyltransferase | L-serine + THF <=> 5,10-methylenetetrahydrofolate + H2O + L-glycine | cytoplasm | 2.1.2.1 | ODQ74139.1 | -
r_0914: phosphoribosylglycinamidine synthetase | 5-phosphoribosylamine + ATP + L-glycine => 5-phospho-ribosyl-glycineamide + ADP + H+ + phosphate | cytoplasm | 6.3.3.1, 6.3.4.13 | ODQ72589.1 | -
r_0499: glycinamide ribotide transformylase | 10-formyl-THF + 5-phospho-ribosyl-glycineamide => 5'-phosphoribosyl-N-formylglycineamide + H+ + THF | cytoplasm | 2.1.2.2 | ODQ73668.1 | -
r_0079: 5'-phosphoribosylformyl glycinamidine synthetase | 5'-phosphoribosyl-N-formylglycineamide + ATP + H2O + L-glutamine => 5'-phosphoribosyl-N-formylglycineamidine + ADP + H+ + L-glutamate + phosphate | cytoplasm | 6.3.5.3 | ODQ72548.1 | -
r_0855: phopshoribosylaminoimidazole synthetase | 5'-phosphoribosyl-N-formylglycineamidine + ATP => 5'-phosphoribosyl-5-aminoimidazole + ADP + 2 H+ + phosphate | cytoplasm | 6.3.3.1, 6.3.4.13 | ODQ72589.1 | -
r_0918: phosphoserine transaminase | 3-phospho-hydroxypyruvate + L-glutamate => 2-oxoglutarate + 3-phospho-serine | cytoplasm | 2.6.1.52 | ODQ72647.1 | -
r_0681: L-erythro-4-hydroxyglutamate:2-oxoglutarate aminotransferase | 2-oxoglutarate + erythro-4-hydroxy-L-glutamic acid => 4-hydroxy-2-oxoglutarate + L-glutamate | cytoplasm | 2.6.1.1 | ODQ71164.1 or ODQ72051.1 | -
r_0989: saccharopine dehydrogenase (NADP, L-glutamate forming) | H+ + L-allysine + L-glutamate + NADPH => H2O + L-saccharopine + NADP(+) | cytoplasm | 1.5.1.10 | ODQ73895.1 or ODQ74455.1 or ODQ76371.1 | -
r_0988: saccharopine dehydrogenase (NAD, L-lysine forming) | H2O + L-saccharopine + NAD => 2-oxoglutarate + H+ + L-lysine + NADH | cytoplasm | 1.5.1.7 | ODQ71335.1 | -
r_0819: ornithine transaminase | 2-oxoglutarate + ornithine => L-glutamate + L-glutamic 5-semialdehyde | cytoplasm | 2.6.1.13 | ODQ71253.1 | -
r_1087: valine transaminase | 2-oxoglutarate + L-valine <=> 3-methyl-2-oxobutanoate + L-glutamate | cytoplasm | 2.6.1.42 | ODQ72828.1 or ODQ75243.1 | -
r_0062: 3-methyl-2-oxobutanoate decarboxylase | 3-methyl-2-oxobutanoate + H+ => carbon dioxide + isobutyraldehyde | cytoplasm | 4.1.1.-, 4.1.1.1, 4.1.1.43, 4.1.1.74 | ODQ73413.1 | -
r_0182: aldehyde dehydrogenase (isobutyl alcohol, NAD) | H+ + isobutyraldehyde + NADH => isobutanol + NAD | cytoplasm | 1.1.1.-, 1.1.1.1, 1.1.1.284 | ODQ68773.1 or ODQ69736.1 or ODQ69736.1 or ODQ73546.1 | -
r_0184: aldehyde dehydrogenase (isobutyl alcohol, NADP) | H+ + isobutyraldehyde + NADPH => isobutanol + NADP(+) | cytoplasm | 1.1.1.2 | ODQ69668.1 or ODQ70217.1 or ODQ70557.1 or ODQ71050.1 or ODQ71243.1 or ODQ72826.1 or ODQ69668.1 or ODQ70217.1 or ODQ70557.1 or ODQ71050.1 or ODQ71243.1 or ODQ72826.1 or ODQ70217.1 or ODQ70557.1 or ODQ71050.1 or ODQ71243.1 or ODQ72826.1 or ODQ69668.1 or ODQ70217.1 or ODQ70557.1 or ODQ71050.1 or ODQ72826.1 | -
r_1056: tryptophan transaminase | 2-oxoglutarate + L-tryptophan => indole-3-pyruvate + L-glutamate | cytoplasm | 2.6.1.39, 2.6.1.57 | ODQ70471.1 or ODQ70511.1 | -
r_0917: phosphoserine phosphatase (L-serine) | 3-phospho-serine + H2O => L-serine + phosphate | cytoplasm | 3.1.3.3 | ODQ70510.1 or ODQ72644.1 | -
r_0309: cystathionine beta-synthase | L-homocysteine + L-serine => H2O + L-cystathionine | cytoplasm | 4.2.1.22 | ODQ72517.1 | -
r_0310: cystathionine g-lyase | H2O + L-cystathionine => 2-oxobutanoate + ammonium + L-cysteine | cytoplasm | 4.4.1.1 | ODQ69215.1 or ODQ69215.1 or ODQ70612.1 or ODQ72613.1 | -
r_0311: cystathionine gamma-synthase | L-cysteine + O-acetyl-L-homoserine => acetate + H+ + L-cystathionine | cytoplasm | 2.5.1.48 | ODQ73735.1 | -
r_0815: O-succinylhomoserine lyase (L-cysteine) | L-cysteine + O-succinyl-L-homoserine <=> H+ + L-cystathionine + succinate | cytoplasm | 4.4.1.1 | ODQ73735.1 or ODQ69215.1 or ODQ69215.1 or ODQ70612.1 or ODQ72613.1 | -
r_0689: L-serine deaminase | L-serine => ammonium + pyruvate | cytoplasm | 4.3.1.17, 4.3.1.19 | ODQ69765.1 or ODQ72615.1 | -
r_0959: pyruvate decarboxylase | H+ + pyruvate => acetaldehyde + carbon dioxide | cytoplasm | 4.1.1.-, 4.1.1.1, 4.1.1.43, 4.1.1.74 | ODQ73413.1 | -
r_0095: acetaldehyde condensation | 2 acetaldehyde => (R)-acetoin | cytoplasm | 4.1.1.-, 4.1.1.1, 4.1.1.43, 4.1.1.74 | ODQ73413.1 | -
r_0960: pyruvate decarboxylase (acetoin-forming) | acetaldehyde + H+ + pyruvate => (R)-acetoin + carbon dioxide | cytoplasm | 4.1.1.-, 4.1.1.1, 4.1.1.43, 4.1.1.74 | ODQ73413.1 | -
r_2115: alcohol dehydrogenase, (acetaldehyde to ethanol) | acetaldehyde + H+ + NADH => ethanol + NAD | cytoplasm | 1.1.1.1 | ODQ68773.1 or ODQ69736.1 or ODQ69736.1 | -
r_0163: alcohol dehydrogenase (ethanol to acetaldehyde) | ethanol + NAD => acetaldehyde + H+ + NADH | cytoplasm | 1.1.1.1 | ODQ68773.1 or ODQ69736.1 | -
r_2119: tyrosine transaminase | 3-(4-hydroxyphenyl)pyruvate + L-alanine <=> L-tyrosine + pyruvate | cytoplasm | 2.6.1.57, 2.6.1.7 | ODQ70471.1 or ODQ70511.1 | -
r_0912: phosphoribosylaminoimidazolecarboxamide formyltransferase | 10-formyl-THF + AICAR <=> phosphoribosyl-formamido-carboxamide + THF | cytoplasm | 2.1.2.3, 3.5.4.10 | ODQ73503.1 | -
r_0570: inosine monophosphate cyclohydrolase | phosphoribosyl-formamido-carboxamide <=> H2O + IMP | cytoplasm | 2.1.2.3, 3.5.4.10 | ODQ73503.1 | -
r_0714: malate dehydrogenase, cytoplasmic | (S)-malate + NAD <=> H+ + NADH + oxaloacetate | cytoplasm | 1.1.1.37 | ODQ71211.1 or ODQ72602.1 | -
r_0884: phosphoenolpyruvate carboxykinase | ATP + oxaloacetate => ADP + carbon dioxide + phosphoenolpyruvate | cytoplasm | 4.1.1.49 | ODQ75488.1 | -
r_0065: 3-phosphoshikimate 1-carboxyvinyltransferase | 3-phosphoshikimic acid + phosphoenolpyruvate => 5-O-(1-carboxyvinyl)-3-phosphoshikimic acid + phosphate | cytoplasm | 1.1.1.25, 2.5.1.19, 2.7.1.71, 4.2.1.10, 4.2.3.4 | ODQ75844.1 | -
r_0279: chorismate synthase | 5-O-(1-carboxyvinyl)-3-phosphoshikimic acid => chorismate + phosphate | cytoplasm | 4.2.3.5 | ODQ72579.1 | -
r_0203: anthranilate synthase | chorismate + L-glutamine => anthranilate + H+ + L-glutamate + pyruvate | cytoplasm | 4.1.3.27 | (ODQ72190.1 and ODQ75118.1) or ODQ75129.1 | -
r_0278: chorismate mutase | chorismate => prephenate | cytoplasm | 5.4.99.5 | ODQ76639.1 | -
r_0938: prephenate dehydratase | H+ + prephenate => carbon dioxide + H2O + keto-phenylpyruvate | cytoplasm | 4.2.1.51 | ODQ72774.1 | -
r_0366: enolase | 2-phospho-D-glyceric acid <=> H2O + phosphoenolpyruvate | cytoplasm | 4.2.1.11 | ODQ74427.1 | -
r_0962: pyruvate kinase | ADP + H+ + phosphoenolpyruvate => ATP + pyruvate | cytoplasm | 2.7.1.40 | ODQ76269.1 | -
r_0997: shikimate kinase | ATP + shikimate => 3-phosphoshikimic acid + ADP + H+ | cytoplasm | 1.1.1.25, 2.5.1.19, 2.7.1.71, 4.2.1.10, 4.2.3.4 | ODQ75844.1 | -
r_1048: transaldolase | glyceraldehyde 3-phosphate + sedoheptulose 7-phosphate <=> D-erythrose 4-phosphate + D-fructose 6-phosphate | cytoplasm | 2.2.1.2 | ODQ75171.1 | -
r_1050: transketolase 2 | D-erythrose 4-phosphate + D-xylulose 5-phosphate <=> D-fructose 6-phosphate + glyceraldehyde 3-phosphate | cytoplasm | 2.2.1.1 | ODQ68735.1 or ODQ71803.1 or ODQ73908.1 or ODQ68735.1 or ODQ71803.1 or ODQ73908.1 | -
r_0467: glucose-6-phosphate isomerase | D-glucose 6-phosphate <=> D-fructose 6-phosphate | cytoplasm | 5.3.1.9 | ODQ75626.1 | -
r_0477: glutamine-fructose-6-phosphate transaminase | D-fructose 6-phosphate + L-glutamine => alpha-D-glucosamine 6-phosphate + L-glutamate | cytoplasm | 2.6.1.16 | ODQ70385.1 or ODQ70390.1 or ODQ70385.1 or ODQ70390.1 | -
r_0890: phosphoglucosamine mutase | alpha-D-glucosamine 1-phosphate <=> alpha-D-glucosamine 6-phosphate | cytoplasm | 5.4.2.3 | ODQ73541.1 | -
r_0723: mannose-6-phosphate isomerase | D-mannose 6-phosphate <=> D-fructose 6-phosphate | cytoplasm | 5.3.1.8 | ODQ73549.1 | -
r_0886: phosphofructokinase | ATP + D-fructose 6-phosphate => ADP + D-fructose 1,6-bisphosphate + H+ | cytoplasm | 2.7.1.11 | ODQ68926.1 | -
r_0449: fructose-bisphosphatase | D-fructose 1,6-bisphosphate + H2O => D-fructose 6-phosphate + phosphate | cytoplasm | 3.1.3.11 | ODQ71522.1 | -
r_0486: glyceraldehyde-3-phosphate dehydrogenase | glyceraldehyde 3-phosphate + NAD + phosphate <=> 1,3-bisphospho-D-glycerate + H+ + NADH | cytoplasm | 1.2.1.12 | ODQ75822.1 or ODQ75822.1 | -
r_0892: phosphoglycerate kinase | 1,3-bisphospho-D-glycerate + ADP <=> 3-phosphonato-D-glycerate(3-) + ATP | cytoplasm | 2.7.2.3 | ODQ69690.1 | -
r_0891: phosphoglycerate dehydrogenase | 3-phosphonato-D-glycerate(3-) + NAD => 3-phospho-hydroxypyruvate + H+ + NADH | cytoplasm | 1.1.1.399, 1.1.1.95 | ODQ74214.1 or ODQ70964.1 or ODQ76077.1 | -
r_1049: transketolase 1 | D-xylulose 5-phosphate + ribose-5-phosphate <=> glyceraldehyde 3-phosphate + sedoheptulose 7-phosphate | cytoplasm | 2.2.1.1 | ODQ68735.1 or ODQ71803.1 or ODQ73908.1 or ODQ68735.1 or ODQ71803.1 or ODQ73908.1 | -
r_1054: triose-phosphate isomerase | dihydroxyacetone phosphate <=> glyceraldehyde 3-phosphate | cytoplasm | 5.3.1.1 | ODQ69158.1 or ODQ69323.1 | -
r_0887: phosphofructokinase (s7p) | ATP + sedoheptulose 7-phosphate => ADP + H+ + sedoheptulose 1,7-bisphosphate | cytoplasm | 2.7.1.11 | ODQ68926.1 | -
r_2126: sedoheptulose bisphosphatase | sedoheptulose 1,7-bisphosphate => phosphate + sedoheptulose 7-phosphate | cytoplasm | 3.1.3.37 | ODQ74911.1 | -
r_0915: phosphoribosylpyrophosphate amidotransferase | H2O + L-glutamine + PRPP => 5-phosphoribosylamine + diphosphate + L-glutamate | cytoplasm | 2.4.2.14 | ODQ73568.1 | -
r_0984: ribulose 5-phosphate 3-epimerase | D-ribulose 5-phosphate <=> D-xylulose 5-phosphate | cytoplasm | 5.1.3.1 | ODQ69509.1 | -
r_0986: S-adenosyl-methionine delta-24-sterol-c-methyltransferase | S-adenosyl-L-methionine + zymosterol => fecosterol + H+ + S-adenosyl-L-homocysteine | cytoplasm | 2.1.1.41 | ODQ71924.1 | -
r_0243: C-8 sterol isomerase | fecosterol => episterol | cytoplasm | 5.-.-.- | ODQ70443.1 | -
r_0242: C-5 sterol desaturase | episterol + H+ + NADPH + oxygen => ergosta-5,7,24(28)-trien-3beta-ol + 2 H2O + NADP(+) | cytoplasm | 1.14.19.20 | ODQ71101.1 | -
r_0233: C-22 sterol desaturase (NADP) | ergosta-5,7,24(28)-trien-3beta-ol + H+ + NADPH + oxygen => ergosta-5,7,22,24(28)-tetraen-3beta-ol + 2 H2O + NADP(+) | cytoplasm | 1.14.19.41 | ODQ76372.1 | -
r_0667: isopentenyl-diphosphate D-isomerase | isopentenyl diphosphate <=> prenyl diphosphate(3-) | cytoplasm | 5.3.3.2 | ODQ71283.1 | -
r_0736: mevalonate kinase (ctp) | (R)-mevalonate + CTP => (R)-5-phosphomevalonic acid + CDP + H+ | cytoplasm | 2.7.1.36 | ODQ69215.1 or ODQ70612.1 or ODQ72613.1 | -
r_0737: mevalonate kinase (gtp) | (R)-mevalonate + GTP => (R)-5-phosphomevalonic acid + GDP + H+ | cytoplasm | 2.7.1.36 | ODQ69215.1 or ODQ70612.1 or ODQ72613.1 | -
r_0738: mevalonate kinase (UTP) | (R)-mevalonate + UTP => (R)-5-phosphomevalonic acid + H+ + UDP | cytoplasm | 2.7.1.36 | ODQ69215.1 or ODQ70612.1 or ODQ72613.1 | -
r_0549: homoserine O-trans-acetylase | acetyl-CoA + L-homoserine => coenzyme A + O-acetyl-L-homoserine | cytoplasm | 2.3.1.31 | ODQ74338.1 | -
r_0812: O-acetylhomoserine (thiol)-lyase | methanethiol + O-acetyl-L-homoserine => acetate + H+ + L-methionine | cytoplasm | 2.5.1.47, 2.5.1.49 | ODQ74956.1 | -
r_0813: O-acetylhomoserine (thiol)-lyase | hydrogen sulfide + O-acetyl-L-homoserine => acetate + H+ + L-homocysteine | cytoplasm | 2.5.1.47, 2.5.1.49 | ODQ74956.1 | -
r_0030: 2-oxo-4-methyl-3-carboxypentanoate decarboxylation | (2S)-2-isopropyl-3-oxosuccinate + H+ => 4-methyl-2-oxopentanoate + carbon dioxide | mitochondrion | 2.6.1.42 | ODQ72828.1 or ODQ75243.1 | -
r_0700: leucine transaminase | 2-oxoglutarate + L-leucine <=> 4-methyl-2-oxopentanoate + L-glutamate | mitochondrion | 2.6.1.42 | ODQ72828.1 or ODQ75243.1 | -
r_0118: acteylornithine transaminase | 2-acetamido-5-oxopentanoate + L-glutamate => 2-oxoglutarate + N(2)-acetyl-L-ornithine | mitochondrion | 2.6.1.11 | ODQ75857.1 | -
r_0664: isoleucine transaminase | 2-oxoglutarate + L-isoleucine <=> (S)-3-methyl-2-oxopentanoate + L-glutamate | mitochondrion | 2.6.1.42 | ODQ72828.1 or ODQ75243.1 | -
r_0217: aspartate transaminase | L-glutamate + oxaloacetate => 2-oxoglutarate + L-aspartate | mitochondrion | 2.6.1.1 | ODQ71164.1 or ODQ72051.1 | -
r_0682: L-erythro-4-hydroxyglutamate:2-oxoglutarate aminotransferase | 2-oxoglutarate + erythro-4-hydroxy-L-glutamic acid => 4-hydroxy-2-oxoglutarate + L-glutamate | mitochondrion | 2.6.1.1 | ODQ71164.1 or ODQ72051.1 | -
r_0761: N-acteylglutamate synthase | acetyl-CoA + L-glutamate => coenzyme A + H+ + N-acetyl-L-glutamate | mitochondrion | 2.3.1.1, 2.3.1.35 | ODQ73102.1 | -